iML1515_TRBA (SchubertP/DeleteriousGenes): Reactions with no subsystem (part 56 of 92)
Organism: Escherichia coli str. K-12 substr. MG1655
7191 reactions and 153 genes.

reaction | equation | compartment | EC | gene rule | PMID
production reaction for b1842 (µmol) | 0.001 N-Formylmethionyl-tRNA + 0.153 GTP + 0.231 H2O + 0.009 L-Alanyl-tRNA(Ala) + 0.003 L-Aspartyl-tRNA(Asp) + 0.008 L-Glutamyl-tRNA(Glu) + 0.002 L-Phenylalanyl-tRNA(Phe) + 0.001 Glycyl-tRNA(Gly) + 0.002 L-Histidyl-tRNA(His) + 0.002 L-Isoleucyl-tRNA(Ile) + 0.006 L-Lysine-tRNA (Lys) + 0.01 L-Leucyl-tRNA(Leu) + 0.003 L-Methionyl-tRNA (Met) + 0.004 L-Asparaginyl-tRNA(Asn) + 0.004 L-Prolyl-tRNA(Pro) + 0.002 L-Glutaminyl-tRNA(Gln) + 0.007 L-Arginyl-tRNA(Arg) + 0.003 L-Seryl-tRNA(Ser) + 0.001 L-Threonyl-tRNA(Thr) + 0.006 L-Valyl-tRNA(Val) + 0.001 L-Tryptophanyl-tRNA(Trp) + 0.002 L-Tyrosyl-tRNA(Tyr) + 0.076 ATP → 0.004 TRNA(Met) + 0.001 L-Methionine + 0.001 Formate + 0.153 GDP + 0.229 Phosphate + 0.306 H+ + 0.009 TRNA(Ala) + 0.003 TRNA(Asp) + 0.008 TRNA (Glu) + 0.002 TRNA(Phe) + 0.001 TRNA(Gly) + 0.002 TRNA(His) + 0.002 TRNA(Ile) + 0.006 TRNA(Lys) + 0.01 TRNA(Leu) + 0.004 TRNA Asn C10H17O10PR2 + 0.004 TRNA(Pro) + 0.002 TRNA(Gln) + 0.007 TRNA(Arg) + 0.003 TRNA(Ser) + 0.001 TRNA(Thr) + 0.006 TRNA(Val) + 0.001 TRNA(Trp) + 0.002 TRNA(Tyr) + 0.076 capacity pm_translation + 0.076 ADP + 0.0076 capacity pm_folding + macromolecule b1842 (P0ABS8) | cytosol | - | - | -
production reaction for b1849 (µmol) | 0.001 N-Formylmethionyl-tRNA + 0.785 GTP + 1.179 H2O + 0.045 L-Alanyl-tRNA(Ala) + 0.005 L-Cysteinyl-tRNA(Cys) + 0.018 L-Aspartyl-tRNA(Asp) + 0.03 L-Glutamyl-tRNA(Glu) + 0.013 L-Phenylalanyl-tRNA(Phe) + 0.035 Glycyl-tRNA(Gly) + 0.009 L-Histidyl-tRNA(His) + 0.021 L-Isoleucyl-tRNA(Ile) + 0.011 L-Lysine-tRNA (Lys) + 0.038 L-Leucyl-tRNA(Leu) + 0.009 L-Methionyl-tRNA (Met) + 0.006 L-Asparaginyl-tRNA(Asn) + 0.017 L-Prolyl-tRNA(Pro) + 0.021 L-Glutaminyl-tRNA(Gln) + 0.027 L-Arginyl-tRNA(Arg) + 0.02 L-Seryl-tRNA(Ser) + 0.016 L-Threonyl-tRNA(Thr) + 0.041 L-Valyl-tRNA(Val) + 0.002 L-Tryptophanyl-tRNA(Trp) + 0.008 L-Tyrosyl-tRNA(Tyr) + 0.392 ATP → 0.01 TRNA(Met) + 0.001 L-Methionine + 0.001 Formate + 0.785 GDP + 1.177 Phosphate + 1.57 H+ + 0.045 TRNA(Ala) + 0.005 TRNA(Cys) + 0.018 TRNA(Asp) + 0.03 TRNA (Glu) + 0.013 TRNA(Phe) + 0.035 TRNA(Gly) + 0.009 TRNA(His) + 0.021 TRNA(Ile) + 0.011 TRNA(Lys) + 0.038 TRNA(Leu) + 0.006 TRNA Asn C10H17O10PR2 + 0.017 TRNA(Pro) + 0.021 TRNA(Gln) + 0.027 TRNA(Arg) + 0.02 TRNA(Ser) + 0.016 TRNA(Thr) + 0.041 TRNA(Val) + 0.002 TRNA(Trp) + 0.008 TRNA(Tyr) + 0.392 capacity pm_translation + 0.392 ADP + 0.0392 capacity pm_folding + macromolecule b1849 (P33221) | cytosol | - | - | -
production reaction for b1850 (µmol) | 0.001 N-Formylmethionyl-tRNA + 0.427 GTP + 0.642 H2O + 0.03 L-Alanyl-tRNA(Ala) + 0.003 L-Cysteinyl-tRNA(Cys) + 0.006 L-Aspartyl-tRNA(Asp) + 0.016 L-Glutamyl-tRNA(Glu) + 0.006 L-Phenylalanyl-tRNA(Phe) + 0.02 Glycyl-tRNA(Gly) + 0.001 L-Histidyl-tRNA(His) + 0.013 L-Isoleucyl-tRNA(Ile) + 0.013 L-Lysine-tRNA (Lys) + 0.022 L-Leucyl-tRNA(Leu) + 0.004 L-Methionyl-tRNA (Met) + 0.004 L-Asparaginyl-tRNA(Asn) + 0.014 L-Prolyl-tRNA(Pro) + 0.005 L-Glutaminyl-tRNA(Gln) + 0.007 L-Arginyl-tRNA(Arg) + 0.009 L-Seryl-tRNA(Ser) + 0.013 L-Threonyl-tRNA(Thr) + 0.021 L-Valyl-tRNA(Val) + 0.002 L-Tryptophanyl-tRNA(Trp) + 0.004 L-Tyrosyl-tRNA(Tyr) + 0.213 ATP → 0.005 TRNA(Met) + 0.001 L-Methionine + 0.001 Formate + 0.427 GDP + 0.64 Phosphate + 0.854 H+ + 0.03 TRNA(Ala) + 0.003 TRNA(Cys) + 0.006 TRNA(Asp) + 0.016 TRNA (Glu) + 0.006 TRNA(Phe) + 0.02 TRNA(Gly) + 0.001 TRNA(His) + 0.013 TRNA(Ile) + 0.013 TRNA(Lys) + 0.022 TRNA(Leu) + 0.004 TRNA Asn C10H17O10PR2 + 0.014 TRNA(Pro) + 0.005 TRNA(Gln) + 0.007 TRNA(Arg) + 0.009 TRNA(Ser) + 0.013 TRNA(Thr) + 0.021 TRNA(Val) + 0.002 TRNA(Trp) + 0.004 TRNA(Tyr) + 0.213 capacity pm_translation + 0.213 ADP + 0.0213 capacity pm_folding + macromolecule b1850 (P0A955) | cytosol | - | - | -
production reaction for b1851 (µmol) | 0.001 N-Formylmethionyl-tRNA + 1.207 GTP + 1.812 H2O + 0.067 L-Alanyl-tRNA(Ala) + 0.008 L-Cysteinyl-tRNA(Cys) + 0.028 L-Aspartyl-tRNA(Asp) + 0.036 L-Glutamyl-tRNA(Glu) + 0.018 L-Phenylalanyl-tRNA(Phe) + 0.055 Glycyl-tRNA(Gly) + 0.02 L-Histidyl-tRNA(His) + 0.025 L-Isoleucyl-tRNA(Ile) + 0.02 L-Lysine-tRNA (Lys) + 0.062 L-Leucyl-tRNA(Leu) + 0.023 L-Methionyl-tRNA (Met) + 0.026 L-Asparaginyl-tRNA(Asn) + 0.032 L-Prolyl-tRNA(Pro) + 0.02 L-Glutaminyl-tRNA(Gln) + 0.032 L-Arginyl-tRNA(Arg) + 0.038 L-Seryl-tRNA(Ser) + 0.028 L-Threonyl-tRNA(Thr) + 0.051 L-Valyl-tRNA(Val) + 0.004 L-Tryptophanyl-tRNA(Trp) + 0.01 L-Tyrosyl-tRNA(Tyr) + 0.001 [4Fe-4S] iron-sulfur cluster + 0.603 ATP → 0.024 TRNA(Met) + 0.001 L-Methionine + 0.001 Formate + 1.207 GDP + 1.81 Phosphate + 2.414 H+ + 0.067 TRNA(Ala) + 0.008 TRNA(Cys) + 0.028 TRNA(Asp) + 0.036 TRNA (Glu) + 0.018 TRNA(Phe) + 0.055 TRNA(Gly) + 0.02 TRNA(His) + 0.025 TRNA(Ile) + 0.02 TRNA(Lys) + 0.062 TRNA(Leu) + 0.026 TRNA Asn C10H17O10PR2 + 0.032 TRNA(Pro) + 0.02 TRNA(Gln) + 0.032 TRNA(Arg) + 0.038 TRNA(Ser) + 0.028 TRNA(Thr) + 0.051 TRNA(Val) + 0.004 TRNA(Trp) + 0.01 TRNA(Tyr) + 0.603 capacity pm_translation + 0.603 ADP + 0.0603 capacity pm_folding + macromolecule b1851 (P0ADF6) | cytosol | - | - | -
production reaction for b1852 (µmol) | 0.001 N-Formylmethionyl-tRNA + 0.983 GTP + 1.476 H2O + 0.041 L-Alanyl-tRNA(Ala) + 0.006 L-Cysteinyl-tRNA(Cys) + 0.034 L-Aspartyl-tRNA(Asp) + 0.035 L-Glutamyl-tRNA(Glu) + 0.018 L-Phenylalanyl-tRNA(Phe) + 0.03 Glycyl-tRNA(Gly) + 0.006 L-Histidyl-tRNA(His) + 0.025 L-Isoleucyl-tRNA(Ile) + 0.03 L-Lysine-tRNA (Lys) + 0.048 L-Leucyl-tRNA(Leu) + 0.012 L-Methionyl-tRNA (Met) + 0.024 L-Asparaginyl-tRNA(Asn) + 0.018 L-Prolyl-tRNA(Pro) + 0.021 L-Glutaminyl-tRNA(Gln) + 0.031 L-Arginyl-tRNA(Arg) + 0.022 L-Seryl-tRNA(Ser) + 0.03 L-Threonyl-tRNA(Thr) + 0.034 L-Valyl-tRNA(Val) + 0.012 L-Tryptophanyl-tRNA(Trp) + 0.014 L-Tyrosyl-tRNA(Tyr) + 0.491 ATP → 0.013 TRNA(Met) + 0.001 L-Methionine + 0.001 Formate + 0.983 GDP + 1.474 Phosphate + 1.966 H+ + 0.041 TRNA(Ala) + 0.006 TRNA(Cys) + 0.034 TRNA(Asp) + 0.035 TRNA (Glu) + 0.018 TRNA(Phe) + 0.03 TRNA(Gly) + 0.006 TRNA(His) + 0.025 TRNA(Ile) + 0.03 TRNA(Lys) + 0.048 TRNA(Leu) + 0.024 TRNA Asn C10H17O10PR2 + 0.018 TRNA(Pro) + 0.021 TRNA(Gln) + 0.031 TRNA(Arg) + 0.022 TRNA(Ser) + 0.03 TRNA(Thr) + 0.034 TRNA(Val) + 0.012 TRNA(Trp) + 0.014 TRNA(Tyr) + 0.491 capacity pm_translation + 0.491 ADP + 0.0491 capacity pm_folding + macromolecule b1852 (P0AC53) | cytosol | - | - | -
production reaction for b1854 (µmol) | 0.001 N-Formylmethionyl-tRNA + 0.961 GTP + 1.443 H2O + 0.055 L-Alanyl-tRNA(Ala) + 0.004 L-Cysteinyl-tRNA(Cys) + 0.035 L-Aspartyl-tRNA(Asp) + 0.026 L-Glutamyl-tRNA(Glu) + 0.009 L-Phenylalanyl-tRNA(Phe) + 0.041 Glycyl-tRNA(Gly) + 0.007 L-Histidyl-tRNA(His) + 0.028 L-Isoleucyl-tRNA(Ile) + 0.027 L-Lysine-tRNA (Lys) + 0.044 L-Leucyl-tRNA(Leu) + 0.02 L-Methionyl-tRNA (Met) + 0.02 L-Asparaginyl-tRNA(Asn) + 0.014 L-Prolyl-tRNA(Pro) + 0.01 L-Glutaminyl-tRNA(Gln) + 0.031 L-Arginyl-tRNA(Arg) + 0.025 L-Seryl-tRNA(Ser) + 0.03 L-Threonyl-tRNA(Thr) + 0.047 L-Valyl-tRNA(Val) + 0.007 L-Tyrosyl-tRNA(Tyr) + 0.001 Magnesium + 0.001 Potassium + 0.48 ATP → 0.021 TRNA(Met) + 0.001 L-Methionine + 0.001 Formate + 0.961 GDP + 1.441 Phosphate + 1.922 H+ + 0.055 TRNA(Ala) + 0.004 TRNA(Cys) + 0.035 TRNA(Asp) + 0.026 TRNA (Glu) + 0.009 TRNA(Phe) + 0.041 TRNA(Gly) + 0.007 TRNA(His) + 0.028 TRNA(Ile) + 0.027 TRNA(Lys) + 0.044 TRNA(Leu) + 0.02 TRNA Asn C10H17O10PR2 + 0.014 TRNA(Pro) + 0.01 TRNA(Gln) + 0.031 TRNA(Arg) + 0.025 TRNA(Ser) + 0.03 TRNA(Thr) + 0.047 TRNA(Val) + 0.007 TRNA(Tyr) + 0.48 capacity pm_translation + 0.48 ADP + 0.048 capacity pm_folding + macromolecule b1854 (P21599) | cytosol | - | - | -
production reaction for b1855 (µmol) | 0.001 N-Formylmethionyl-tRNA + 0.647 GTP + 0.972 H2O + 0.028 L-Alanyl-tRNA(Ala) + 0.002 L-Cysteinyl-tRNA(Cys) + 0.016 L-Aspartyl-tRNA(Asp) + 0.022 L-Glutamyl-tRNA(Glu) + 0.016 L-Phenylalanyl-tRNA(Phe) + 0.021 Glycyl-tRNA(Gly) + 0.008 L-Histidyl-tRNA(His) + 0.021 L-Isoleucyl-tRNA(Ile) + 0.018 L-Lysine-tRNA (Lys) + 0.024 L-Leucyl-tRNA(Leu) + 0.014 L-Methionyl-tRNA (Met) + 0.01 L-Asparaginyl-tRNA(Asn) + 0.025 L-Prolyl-tRNA(Pro) + 0.012 L-Glutaminyl-tRNA(Gln) + 0.031 L-Arginyl-tRNA(Arg) + 0.009 L-Seryl-tRNA(Ser) + 0.011 L-Threonyl-tRNA(Thr) + 0.017 L-Valyl-tRNA(Val) + 0.007 L-Tryptophanyl-tRNA(Trp) + 0.011 L-Tyrosyl-tRNA(Tyr) + 0.323 ATP → 0.015 TRNA(Met) + 0.001 L-Methionine + 0.001 Formate + 0.647 GDP + 0.97 Phosphate + 1.294 H+ + 0.028 TRNA(Ala) + 0.002 TRNA(Cys) + 0.016 TRNA(Asp) + 0.022 TRNA (Glu) + 0.016 TRNA(Phe) + 0.021 TRNA(Gly) + 0.008 TRNA(His) + 0.021 TRNA(Ile) + 0.018 TRNA(Lys) + 0.024 TRNA(Leu) + 0.01 TRNA Asn C10H17O10PR2 + 0.025 TRNA(Pro) + 0.012 TRNA(Gln) + 0.031 TRNA(Arg) + 0.009 TRNA(Ser) + 0.011 TRNA(Thr) + 0.017 TRNA(Val) + 0.007 TRNA(Trp) + 0.011 TRNA(Tyr) + 0.323 capacity pm_translation + 0.323 ADP + 0.0323 capacity pm_folding + macromolecule b1855 (P24205) | cytosol | - | - | -
production reaction for b1856 (µmol) | 0.001 N-Formylmethionyl-tRNA [cytosol] + 0.881 GTP [cytosol] + 1.323 H2O [cytosol] + 0.04 L-Alanyl-tRNA(Ala) [cytosol] + 0.023 L-Aspartyl-tRNA(Asp) [cytosol] + 0.027 L-Glutamyl-tRNA(Glu) [cytosol] + 0.013 L-Phenylalanyl-tRNA(Phe) [cytosol] + 0.037 Glycyl-tRNA(Gly) [cytosol] + 0.008 L-Histidyl-tRNA(His) [cytosol] + 0.019 L-Isoleucyl-tRNA(Ile) [cytosol] + 0.022 L-Lysine-tRNA (Lys) [cytosol] + 0.04 L-Leucyl-tRNA(Leu) [cytosol] + 0.011 L-Methionyl-tRNA (Met) [cytosol] + 0.016 L-Asparaginyl-tRNA(Asn) [cytosol] + 0.018 L-Prolyl-tRNA(Pro) [cytosol] + 0.024 L-Glutaminyl-tRNA(Gln) [cytosol] + 0.038 L-Arginyl-tRNA(Arg) [cytosol] + 0.025 L-Seryl-tRNA(Ser) [cytosol] + 0.028 L-Threonyl-tRNA(Thr) [cytosol] + 0.032 L-Valyl-tRNA(Val) [cytosol] + 0.006 L-Tryptophanyl-tRNA(Trp) [cytosol] + 0.013 L-Tyrosyl-tRNA(Tyr) [cytosol] + 0.001 Zinc [cytosol] + 0.44 ATP [cytosol] → 0.012 TRNA(Met) [cytosol] + 0.001 L-Methionine [cytosol] + 0.001 Formate [cytosol] + 0.881 GDP [cytosol] + 1.321 Phosphate [cytosol] + 1.762 H+ [cytosol] + 0.04 TRNA(Ala) [cytosol] + 0.023 TRNA(Asp) [cytosol] + 0.027 TRNA (Glu) [cytosol] + 0.013 TRNA(Phe) [cytosol] + 0.037 TRNA(Gly) [cytosol] + 0.008 TRNA(His) [cytosol] + 0.019 TRNA(Ile) [cytosol] + 0.022 TRNA(Lys) [cytosol] + 0.04 TRNA(Leu) [cytosol] + 0.016 TRNA Asn C10H17O10PR2 [cytosol] + 0.018 TRNA(Pro) [cytosol] + 0.024 TRNA(Gln) [cytosol] + 0.038 TRNA(Arg) [cytosol] + 0.025 TRNA(Ser) [cytosol] + 0.028 TRNA(Thr) [cytosol] + 0.032 TRNA(Val) [cytosol] + 0.006 TRNA(Trp) [cytosol] + 0.013 TRNA(Tyr) [cytosol] + 0.44 capacity pm_translation [cytosol] + 0.44 ADP [cytosol] + 0.044 capacity pm_folding [cytosol] + macromolecule b1856 (P0AFS9) [periplasm] | several | - | - | -
production reaction for b1857 (µmol) | 0.001 N-Formylmethionyl-tRNA [cytosol] + 0.621 GTP [cytosol] + 2.173 H2O [cytosol] + 0.036 L-Alanyl-tRNA(Ala) [cytosol] + 0.002 L-Cysteinyl-tRNA(Cys) [cytosol] + 0.02 L-Aspartyl-tRNA(Asp) [cytosol] + 0.02 L-Glutamyl-tRNA(Glu) [cytosol] + 0.013 L-Phenylalanyl-tRNA(Phe) [cytosol] + 0.022 Glycyl-tRNA(Gly) [cytosol] + 0.013 L-Histidyl-tRNA(His) [cytosol] + 0.009 L-Isoleucyl-tRNA(Ile) [cytosol] + 0.02 L-Lysine-tRNA (Lys) [cytosol] + 0.034 L-Leucyl-tRNA(Leu) [cytosol] + 0.007 L-Methionyl-tRNA (Met) [cytosol] + 0.007 L-Asparaginyl-tRNA(Asn) [cytosol] + 0.016 L-Prolyl-tRNA(Pro) [cytosol] + 0.016 L-Glutaminyl-tRNA(Gln) [cytosol] + 0.009 L-Arginyl-tRNA(Arg) [cytosol] + 0.018 L-Seryl-tRNA(Ser) [cytosol] + 0.016 L-Threonyl-tRNA(Thr) [cytosol] + 0.023 L-Valyl-tRNA(Val) [cytosol] + 0.003 L-Tryptophanyl-tRNA(Trp) [cytosol] + 0.006 L-Tyrosyl-tRNA(Tyr) [cytosol] + 1.55 ATP [cytosol] → 0.008 TRNA(Met) [cytosol] + 0.001 L-Methionine [cytosol] + 0.001 Formate [cytosol] + 0.621 GDP [cytosol] + 2.171 Phosphate [cytosol] + 2.482 H+ [cytosol] + 0.036 TRNA(Ala) [cytosol] + 0.002 TRNA(Cys) [cytosol] + 0.02 TRNA(Asp) [cytosol] + 0.02 TRNA (Glu) [cytosol] + 0.013 TRNA(Phe) [cytosol] + 0.022 TRNA(Gly) [cytosol] + 0.013 TRNA(His) [cytosol] + 0.009 TRNA(Ile) [cytosol] + 0.02 TRNA(Lys) [cytosol] + 0.034 TRNA(Leu) [cytosol] + 0.007 TRNA Asn C10H17O10PR2 [cytosol] + 0.016 TRNA(Pro) [cytosol] + 0.016 TRNA(Gln) [cytosol] + 0.009 TRNA(Arg) [cytosol] + 0.018 TRNA(Ser) [cytosol] + 0.016 TRNA(Thr) [cytosol] + 0.023 TRNA(Val) [cytosol] + 0.003 TRNA(Trp) [cytosol] + 0.006 TRNA(Tyr) [cytosol] + 0.31 capacity pm_translation [cytosol] + 1.55 ADP [cytosol] + 0.031 capacity pm_folding [cytosol] + 0.31 capacity pm_secretion [cytosol] + macromolecule b1857 (P39172) [inner membrane] | several | - | - | -
production reaction for b1858 (µmol) | 0.001 N-Formylmethionyl-tRNA [cytosol] + 0.503 GTP [cytosol] + 0.756 H2O [cytosol] + 0.009 L-Alanyl-tRNA(Ala) [cytosol] + 0.004 L-Cysteinyl-tRNA(Cys) [cytosol] + 0.013 L-Aspartyl-tRNA(Asp) [cytosol] + 0.011 L-Glutamyl-tRNA(Glu) [cytosol] + 0.004 L-Phenylalanyl-tRNA(Phe) [cytosol] + 0.022 Glycyl-tRNA(Gly) [cytosol] + 0.012 L-Histidyl-tRNA(His) [cytosol] + 0.01 L-Isoleucyl-tRNA(Ile) [cytosol] + 0.01 L-Lysine-tRNA (Lys) [cytosol] + 0.042 L-Leucyl-tRNA(Leu) [cytosol] + 0.005 L-Methionyl-tRNA (Met) [cytosol] + 0.01 L-Asparaginyl-tRNA(Asn) [cytosol] + 0.013 L-Prolyl-tRNA(Pro) [cytosol] + 0.011 L-Glutaminyl-tRNA(Gln) [cytosol] + 0.021 L-Arginyl-tRNA(Arg) [cytosol] + 0.013 L-Seryl-tRNA(Ser) [cytosol] + 0.012 L-Threonyl-tRNA(Thr) [cytosol] + 0.025 L-Valyl-tRNA(Val) [cytosol] + 0.004 L-Tyrosyl-tRNA(Tyr) [cytosol] + 0.251 ATP [cytosol] → 0.006 TRNA(Met) [cytosol] + 0.001 L-Methionine [cytosol] + 0.001 Formate [cytosol] + 0.503 GDP [cytosol] + 0.754 Phosphate [cytosol] + 1.006 H+ [cytosol] + 0.009 TRNA(Ala) [cytosol] + 0.004 TRNA(Cys) [cytosol] + 0.013 TRNA(Asp) [cytosol] + 0.011 TRNA (Glu) [cytosol] + 0.004 TRNA(Phe) [cytosol] + 0.022 TRNA(Gly) [cytosol] + 0.012 TRNA(His) [cytosol] + 0.01 TRNA(Ile) [cytosol] + 0.01 TRNA(Lys) [cytosol] + 0.042 TRNA(Leu) [cytosol] + 0.01 TRNA Asn C10H17O10PR2 [cytosol] + 0.013 TRNA(Pro) [cytosol] + 0.011 TRNA(Gln) [cytosol] + 0.021 TRNA(Arg) [cytosol] + 0.013 TRNA(Ser) [cytosol] + 0.012 TRNA(Thr) [cytosol] + 0.025 TRNA(Val) [cytosol] + 0.004 TRNA(Tyr) [cytosol] + 0.251 capacity pm_translation [cytosol] + 0.251 ADP [cytosol] + 0.0251 capacity pm_folding [cytosol] + macromolecule b1858 (P0A9X1) [inner membrane] | several | - | - | -
production reaction for b1859 (µmol) | 0.001 N-Formylmethionyl-tRNA [cytosol] + 0.523 GTP [cytosol] + 0.786 H2O [cytosol] + 0.033 L-Alanyl-tRNA(Ala) [cytosol] + 0.002 L-Cysteinyl-tRNA(Cys) [cytosol] + 0.009 L-Aspartyl-tRNA(Asp) [cytosol] + 0.004 L-Glutamyl-tRNA(Glu) [cytosol] + 0.012 L-Phenylalanyl-tRNA(Phe) [cytosol] + 0.021 Glycyl-tRNA(Gly) [cytosol] + 0.002 L-Histidyl-tRNA(His) [cytosol] + 0.018 L-Isoleucyl-tRNA(Ile) [cytosol] + 0.006 L-Lysine-tRNA (Lys) [cytosol] + 0.047 L-Leucyl-tRNA(Leu) [cytosol] + 0.013 L-Methionyl-tRNA (Met) [cytosol] + 0.003 L-Asparaginyl-tRNA(Asn) [cytosol] + 0.01 L-Prolyl-tRNA(Pro) [cytosol] + 0.005 L-Glutaminyl-tRNA(Gln) [cytosol] + 0.009 L-Arginyl-tRNA(Arg) [cytosol] + 0.015 L-Seryl-tRNA(Ser) [cytosol] + 0.013 L-Threonyl-tRNA(Thr) [cytosol] + 0.03 L-Valyl-tRNA(Val) [cytosol] + 0.005 L-Tryptophanyl-tRNA(Trp) [cytosol] + 0.004 L-Tyrosyl-tRNA(Tyr) [cytosol] + 0.261 ATP [cytosol] → 0.014 TRNA(Met) [cytosol] + 0.001 L-Methionine [cytosol] + 0.001 Formate [cytosol] + 0.523 GDP [cytosol] + 0.784 Phosphate [cytosol] + 1.046 H+ [cytosol] + 0.033 TRNA(Ala) [cytosol] + 0.002 TRNA(Cys) [cytosol] + 0.009 TRNA(Asp) [cytosol] + 0.004 TRNA (Glu) [cytosol] + 0.012 TRNA(Phe) [cytosol] + 0.021 TRNA(Gly) [cytosol] + 0.002 TRNA(His) [cytosol] + 0.018 TRNA(Ile) [cytosol] + 0.006 TRNA(Lys) [cytosol] + 0.047 TRNA(Leu) [cytosol] + 0.003 TRNA Asn C10H17O10PR2 [cytosol] + 0.01 TRNA(Pro) [cytosol] + 0.005 TRNA(Gln) [cytosol] + 0.009 TRNA(Arg) [cytosol] + 0.015 TRNA(Ser) [cytosol] + 0.013 TRNA(Thr) [cytosol] + 0.03 TRNA(Val) [cytosol] + 0.005 TRNA(Trp) [cytosol] + 0.004 TRNA(Tyr) [cytosol] + 0.261 capacity pm_translation [cytosol] + 0.261 ADP [cytosol] + 0.0261 capacity pm_folding [cytosol] + macromolecule b1859 (P39832) [inner membrane] | several | - | - | -
production reaction for b1865 (µmol) | 0.001 N-Formylmethionyl-tRNA + 0.301 GTP + 0.453 H2O + 0.016 L-Alanyl-tRNA(Ala) + 0.002 L-Cysteinyl-tRNA(Cys) + 0.008 L-Aspartyl-tRNA(Asp) + 0.013 L-Glutamyl-tRNA(Glu) + 0.006 L-Phenylalanyl-tRNA(Phe) + 0.003 Glycyl-tRNA(Gly) + 0.004 L-Histidyl-tRNA(His) + 0.008 L-Isoleucyl-tRNA(Ile) + 0.007 L-Lysine-tRNA (Lys) + 0.011 L-Leucyl-tRNA(Leu) + 0.003 L-Methionyl-tRNA (Met) + 0.003 L-Asparaginyl-tRNA(Asn) + 0.006 L-Prolyl-tRNA(Pro) + 0.009 L-Glutaminyl-tRNA(Gln) + 0.011 L-Arginyl-tRNA(Arg) + 0.007 L-Seryl-tRNA(Ser) + 0.01 L-Threonyl-tRNA(Thr) + 0.015 L-Valyl-tRNA(Val) + 0.004 L-Tryptophanyl-tRNA(Trp) + 0.004 L-Tyrosyl-tRNA(Tyr) + 0.001 Magnesium + 0.15 ATP → 0.004 TRNA(Met) + 0.001 L-Methionine + 0.001 Formate + 0.301 GDP + 0.451 Phosphate + 0.602 H+ + 0.016 TRNA(Ala) + 0.002 TRNA(Cys) + 0.008 TRNA(Asp) + 0.013 TRNA (Glu) + 0.006 TRNA(Phe) + 0.003 TRNA(Gly) + 0.004 TRNA(His) + 0.008 TRNA(Ile) + 0.007 TRNA(Lys) + 0.011 TRNA(Leu) + 0.003 TRNA Asn C10H17O10PR2 + 0.006 TRNA(Pro) + 0.009 TRNA(Gln) + 0.011 TRNA(Arg) + 0.007 TRNA(Ser) + 0.01 TRNA(Thr) + 0.015 TRNA(Val) + 0.004 TRNA(Trp) + 0.004 TRNA(Tyr) + 0.15 capacity pm_translation + 0.15 ADP + 0.015 capacity pm_folding + macromolecule b1865 (P0AFC0) | cytosol | - | - | -
production reaction for b1866 (µmol) | 0.001 N-Formylmethionyl-tRNA + 1.181 GTP + 1.773 H2O + 0.057 L-Alanyl-tRNA(Ala) + 0.005 L-Cysteinyl-tRNA(Cys) + 0.046 L-Aspartyl-tRNA(Asp) + 0.04 L-Glutamyl-tRNA(Glu) + 0.029 L-Phenylalanyl-tRNA(Phe) + 0.043 Glycyl-tRNA(Gly) + 0.009 L-Histidyl-tRNA(His) + 0.029 L-Isoleucyl-tRNA(Ile) + 0.032 L-Lysine-tRNA (Lys) + 0.058 L-Leucyl-tRNA(Leu) + 0.021 L-Methionyl-tRNA (Met) + 0.023 L-Asparaginyl-tRNA(Asn) + 0.027 L-Prolyl-tRNA(Pro) + 0.019 L-Glutaminyl-tRNA(Gln) + 0.042 L-Arginyl-tRNA(Arg) + 0.02 L-Seryl-tRNA(Ser) + 0.032 L-Threonyl-tRNA(Thr) + 0.04 L-Valyl-tRNA(Val) + 0.004 L-Tryptophanyl-tRNA(Trp) + 0.014 L-Tyrosyl-tRNA(Tyr) + 0.59 ATP → 0.022 TRNA(Met) + 0.001 L-Methionine + 0.001 Formate + 1.181 GDP + 1.771 Phosphate + 2.362 H+ + 0.057 TRNA(Ala) + 0.005 TRNA(Cys) + 0.046 TRNA(Asp) + 0.04 TRNA (Glu) + 0.029 TRNA(Phe) + 0.043 TRNA(Gly) + 0.009 TRNA(His) + 0.029 TRNA(Ile) + 0.032 TRNA(Lys) + 0.058 TRNA(Leu) + 0.023 TRNA Asn C10H17O10PR2 + 0.027 TRNA(Pro) + 0.019 TRNA(Gln) + 0.042 TRNA(Arg) + 0.02 TRNA(Ser) + 0.032 TRNA(Thr) + 0.04 TRNA(Val) + 0.004 TRNA(Trp) + 0.014 TRNA(Tyr) + 0.59 capacity pm_translation + 0.59 ADP + 0.059 capacity pm_folding + macromolecule b1866 (P21889) | cytosol | - | - | -
production reaction for b1870 (µmol) | 0.001 N-Formylmethionyl-tRNA + 0.495 GTP + 0.744 H2O + 0.022 L-Alanyl-tRNA(Ala) + 0.004 L-Cysteinyl-tRNA(Cys) + 0.016 L-Aspartyl-tRNA(Asp) + 0.018 L-Glutamyl-tRNA(Glu) + 0.014 L-Phenylalanyl-tRNA(Phe) + 0.014 Glycyl-tRNA(Gly) + 0.009 L-Histidyl-tRNA(His) + 0.017 L-Isoleucyl-tRNA(Ile) + 0.009 L-Lysine-tRNA (Lys) + 0.023 L-Leucyl-tRNA(Leu) + 0.009 L-Methionyl-tRNA (Met) + 0.012 L-Asparaginyl-tRNA(Asn) + 0.009 L-Prolyl-tRNA(Pro) + 0.008 L-Glutaminyl-tRNA(Gln) + 0.015 L-Arginyl-tRNA(Arg) + 0.018 L-Seryl-tRNA(Ser) + 0.008 L-Threonyl-tRNA(Thr) + 0.015 L-Valyl-tRNA(Val) + 0.002 L-Tryptophanyl-tRNA(Trp) + 0.005 L-Tyrosyl-tRNA(Tyr) + 0.247 ATP → 0.01 TRNA(Met) + 0.001 L-Methionine + 0.001 Formate + 0.495 GDP + 0.742 Phosphate + 0.99 H+ + 0.022 TRNA(Ala) + 0.004 TRNA(Cys) + 0.016 TRNA(Asp) + 0.018 TRNA (Glu) + 0.014 TRNA(Phe) + 0.014 TRNA(Gly) + 0.009 TRNA(His) + 0.017 TRNA(Ile) + 0.009 TRNA(Lys) + 0.023 TRNA(Leu) + 0.012 TRNA Asn C10H17O10PR2 + 0.009 TRNA(Pro) + 0.008 TRNA(Gln) + 0.015 TRNA(Arg) + 0.018 TRNA(Ser) + 0.008 TRNA(Thr) + 0.015 TRNA(Val) + 0.002 TRNA(Trp) + 0.005 TRNA(Tyr) + 0.247 capacity pm_translation + 0.247 ADP + 0.0247 capacity pm_folding + macromolecule b1870 (P76290) | cytosol | - | - | -
production reaction for b1872 (µmol) | 0.001 N-Formylmethionyl-tRNA [cytosol] + 1.619 GTP [cytosol] + 5.666 H2O [cytosol] + 0.09 L-Alanyl-tRNA(Ala) [cytosol] + 0.005 L-Cysteinyl-tRNA(Cys) [cytosol] + 0.037 L-Aspartyl-tRNA(Asp) [cytosol] + 0.046 L-Glutamyl-tRNA(Glu) [cytosol] + 0.022 L-Phenylalanyl-tRNA(Phe) [cytosol] + 0.072 Glycyl-tRNA(Gly) [cytosol] + 0.026 L-Histidyl-tRNA(His) [cytosol] + 0.044 L-Isoleucyl-tRNA(Ile) [cytosol] + 0.051 L-Lysine-tRNA (Lys) [cytosol] + 0.059 L-Leucyl-tRNA(Leu) [cytosol] + 0.024 L-Methionyl-tRNA (Met) [cytosol] + 0.035 L-Asparaginyl-tRNA(Asn) [cytosol] + 0.039 L-Prolyl-tRNA(Pro) [cytosol] + 0.042 L-Glutaminyl-tRNA(Gln) [cytosol] + 0.029 L-Arginyl-tRNA(Arg) [cytosol] + 0.039 L-Seryl-tRNA(Ser) [cytosol] + 0.052 L-Threonyl-tRNA(Thr) [cytosol] + 0.048 L-Valyl-tRNA(Val) [cytosol] + 0.021 L-Tryptophanyl-tRNA(Trp) [cytosol] + 0.028 L-Tyrosyl-tRNA(Tyr) [cytosol] + 0.001 Bis-molybdopterin guanine dinucleotide [cytosol] + 4.045 ATP [cytosol] → 0.025 TRNA(Met) [cytosol] + 0.001 L-Methionine [cytosol] + 0.001 Formate [cytosol] + 1.619 GDP [cytosol] + 5.664 Phosphate [cytosol] + 6.474 H+ [cytosol] + 0.09 TRNA(Ala) [cytosol] + 0.005 TRNA(Cys) [cytosol] + 0.037 TRNA(Asp) [cytosol] + 0.046 TRNA (Glu) [cytosol] + 0.022 TRNA(Phe) [cytosol] + 0.072 TRNA(Gly) [cytosol] + 0.026 TRNA(His) [cytosol] + 0.044 TRNA(Ile) [cytosol] + 0.051 TRNA(Lys) [cytosol] + 0.059 TRNA(Leu) [cytosol] + 0.035 TRNA Asn C10H17O10PR2 [cytosol] + 0.039 TRNA(Pro) [cytosol] + 0.042 TRNA(Gln) [cytosol] + 0.029 TRNA(Arg) [cytosol] + 0.039 TRNA(Ser) [cytosol] + 0.052 TRNA(Thr) [cytosol] + 0.048 TRNA(Val) [cytosol] + 0.021 TRNA(Trp) [cytosol] + 0.028 TRNA(Tyr) [cytosol] + 0.809 capacity pm_translation [cytosol] + 4.045 ADP [cytosol] + 0.0809 capacity pm_folding [cytosol] + 0.809 capacity pm_secretion [cytosol] + macromolecule b1872 (P46923) [inner membrane] | several | - | - | -
production reaction for b1873 (µmol) | 0.001 N-Formylmethionyl-tRNA [cytosol] + 0.733 GTP [cytosol] + 1.101 H2O [cytosol] + 0.042 L-Alanyl-tRNA(Ala) [cytosol] + 0.01 L-Cysteinyl-tRNA(Cys) [cytosol] + 0.024 L-Aspartyl-tRNA(Asp) [cytosol] + 0.023 L-Glutamyl-tRNA(Glu) [cytosol] + 0.011 L-Phenylalanyl-tRNA(Phe) [cytosol] + 0.025 Glycyl-tRNA(Gly) [cytosol] + 0.015 L-Histidyl-tRNA(His) [cytosol] + 0.018 L-Isoleucyl-tRNA(Ile) [cytosol] + 0.027 L-Lysine-tRNA (Lys) [cytosol] + 0.03 L-Leucyl-tRNA(Leu) [cytosol] + 0.01 L-Methionyl-tRNA (Met) [cytosol] + 0.011 L-Asparaginyl-tRNA(Asn) [cytosol] + 0.011 L-Prolyl-tRNA(Pro) [cytosol] + 0.02 L-Glutaminyl-tRNA(Gln) [cytosol] + 0.01 L-Arginyl-tRNA(Arg) [cytosol] + 0.026 L-Seryl-tRNA(Ser) [cytosol] + 0.022 L-Threonyl-tRNA(Thr) [cytosol] + 0.014 L-Valyl-tRNA(Val) [cytosol] + 0.005 L-Tryptophanyl-tRNA(Trp) [cytosol] + 0.012 L-Tyrosyl-tRNA(Tyr) [cytosol] + 0.366 ATP [cytosol] → 0.011 TRNA(Met) [cytosol] + 0.001 L-Methionine [cytosol] + 0.001 Formate [cytosol] + 0.733 GDP [cytosol] + 1.099 Phosphate [cytosol] + 1.466 H+ [cytosol] + 0.042 TRNA(Ala) [cytosol] + 0.01 TRNA(Cys) [cytosol] + 0.024 TRNA(Asp) [cytosol] + 0.023 TRNA (Glu) [cytosol] + 0.011 TRNA(Phe) [cytosol] + 0.025 TRNA(Gly) [cytosol] + 0.015 TRNA(His) [cytosol] + 0.018 TRNA(Ile) [cytosol] + 0.027 TRNA(Lys) [cytosol] + 0.03 TRNA(Leu) [cytosol] + 0.011 TRNA Asn C10H17O10PR2 [cytosol] + 0.011 TRNA(Pro) [cytosol] + 0.02 TRNA(Gln) [cytosol] + 0.01 TRNA(Arg) [cytosol] + 0.026 TRNA(Ser) [cytosol] + 0.022 TRNA(Thr) [cytosol] + 0.014 TRNA(Val) [cytosol] + 0.005 TRNA(Trp) [cytosol] + 0.012 TRNA(Tyr) [cytosol] + 0.366 capacity pm_translation [cytosol] + 0.366 ADP [cytosol] + 0.0366 capacity pm_folding [cytosol] + macromolecule b1873 (P52005) [inner membrane] | several | - | - | -
production reaction for b1876 (µmol) | 0.001 N-Formylmethionyl-tRNA + 1.155 GTP + 1.734 H2O + 0.066 L-Alanyl-tRNA(Ala) + 0.004 L-Cysteinyl-tRNA(Cys) + 0.036 L-Aspartyl-tRNA(Asp) + 0.048 L-Glutamyl-tRNA(Glu) + 0.019 L-Phenylalanyl-tRNA(Phe) + 0.039 Glycyl-tRNA(Gly) + 0.014 L-Histidyl-tRNA(His) + 0.026 L-Isoleucyl-tRNA(Ile) + 0.033 L-Lysine-tRNA (Lys) + 0.059 L-Leucyl-tRNA(Leu) + 0.022 L-Methionyl-tRNA (Met) + 0.019 L-Asparaginyl-tRNA(Asn) + 0.019 L-Prolyl-tRNA(Pro) + 0.027 L-Glutaminyl-tRNA(Gln) + 0.032 L-Arginyl-tRNA(Arg) + 0.016 L-Seryl-tRNA(Ser) + 0.029 L-Threonyl-tRNA(Thr) + 0.041 L-Valyl-tRNA(Val) + 0.005 L-Tryptophanyl-tRNA(Trp) + 0.023 L-Tyrosyl-tRNA(Tyr) + 0.577 ATP → 0.023 TRNA(Met) + 0.001 L-Methionine + 0.001 Formate + 1.155 GDP + 1.732 Phosphate + 2.31 H+ + 0.066 TRNA(Ala) + 0.004 TRNA(Cys) + 0.036 TRNA(Asp) + 0.048 TRNA (Glu) + 0.019 TRNA(Phe) + 0.039 TRNA(Gly) + 0.014 TRNA(His) + 0.026 TRNA(Ile) + 0.033 TRNA(Lys) + 0.059 TRNA(Leu) + 0.019 TRNA Asn C10H17O10PR2 + 0.019 TRNA(Pro) + 0.027 TRNA(Gln) + 0.032 TRNA(Arg) + 0.016 TRNA(Ser) + 0.029 TRNA(Thr) + 0.041 TRNA(Val) + 0.005 TRNA(Trp) + 0.023 TRNA(Tyr) + 0.577 capacity pm_translation + 0.577 ADP + 0.0577 capacity pm_folding + macromolecule b1876 (P11875) | cytosol | - | - | -
production reaction for b1896 (µmol) | 0.001 N-Formylmethionyl-tRNA + 0.949 GTP + 1.425 H2O + 0.047 L-Alanyl-tRNA(Ala) + 0.003 L-Cysteinyl-tRNA(Cys) + 0.03 L-Aspartyl-tRNA(Asp) + 0.026 L-Glutamyl-tRNA(Glu) + 0.02 L-Phenylalanyl-tRNA(Phe) + 0.028 Glycyl-tRNA(Gly) + 0.013 L-Histidyl-tRNA(His) + 0.024 L-Isoleucyl-tRNA(Ile) + 0.025 L-Lysine-tRNA (Lys) + 0.06 L-Leucyl-tRNA(Leu) + 0.005 L-Methionyl-tRNA (Met) + 0.023 L-Asparaginyl-tRNA(Asn) + 0.026 L-Prolyl-tRNA(Pro) + 0.024 L-Glutaminyl-tRNA(Gln) + 0.027 L-Arginyl-tRNA(Arg) + 0.021 L-Seryl-tRNA(Ser) + 0.018 L-Threonyl-tRNA(Thr) + 0.026 L-Valyl-tRNA(Val) + 0.009 L-Tryptophanyl-tRNA(Trp) + 0.019 L-Tyrosyl-tRNA(Tyr) + 0.474 ATP → 0.006 TRNA(Met) + 0.001 L-Methionine + 0.001 Formate + 0.949 GDP + 1.423 Phosphate + 1.898 H+ + 0.047 TRNA(Ala) + 0.003 TRNA(Cys) + 0.03 TRNA(Asp) + 0.026 TRNA (Glu) + 0.02 TRNA(Phe) + 0.028 TRNA(Gly) + 0.013 TRNA(His) + 0.024 TRNA(Ile) + 0.025 TRNA(Lys) + 0.06 TRNA(Leu) + 0.023 TRNA Asn C10H17O10PR2 + 0.026 TRNA(Pro) + 0.024 TRNA(Gln) + 0.027 TRNA(Arg) + 0.021 TRNA(Ser) + 0.018 TRNA(Thr) + 0.026 TRNA(Val) + 0.009 TRNA(Trp) + 0.019 TRNA(Tyr) + 0.474 capacity pm_translation + 0.474 ADP + 0.0474 capacity pm_folding + macromolecule b1896 (P31677) | cytosol | - | - | -
production reaction for b1897 (µmol) | 0.001 N-Formylmethionyl-tRNA + 0.533 GTP + 0.801 H2O + 0.031 L-Alanyl-tRNA(Ala) + 0.001 L-Cysteinyl-tRNA(Cys) + 0.016 L-Aspartyl-tRNA(Asp) + 0.016 L-Glutamyl-tRNA(Glu) + 0.009 L-Phenylalanyl-tRNA(Phe) + 0.02 Glycyl-tRNA(Gly) + 0.007 L-Histidyl-tRNA(His) + 0.016 L-Isoleucyl-tRNA(Ile) + 0.01 L-Lysine-tRNA (Lys) + 0.026 L-Leucyl-tRNA(Leu) + 0.008 L-Methionyl-tRNA (Met) + 0.005 L-Asparaginyl-tRNA(Asn) + 0.015 L-Prolyl-tRNA(Pro) + 0.016 L-Glutaminyl-tRNA(Gln) + 0.014 L-Arginyl-tRNA(Arg) + 0.014 L-Seryl-tRNA(Ser) + 0.016 L-Threonyl-tRNA(Thr) + 0.016 L-Valyl-tRNA(Val) + 0.005 L-Tryptophanyl-tRNA(Trp) + 0.005 L-Tyrosyl-tRNA(Tyr) + 0.001 Magnesium + 0.266 ATP → 0.009 TRNA(Met) + 0.001 L-Methionine + 0.001 Formate + 0.533 GDP + 0.799 Phosphate + 1.066 H+ + 0.031 TRNA(Ala) + 0.001 TRNA(Cys) + 0.016 TRNA(Asp) + 0.016 TRNA (Glu) + 0.009 TRNA(Phe) + 0.02 TRNA(Gly) + 0.007 TRNA(His) + 0.016 TRNA(Ile) + 0.01 TRNA(Lys) + 0.026 TRNA(Leu) + 0.005 TRNA Asn C10H17O10PR2 + 0.015 TRNA(Pro) + 0.016 TRNA(Gln) + 0.014 TRNA(Arg) + 0.014 TRNA(Ser) + 0.016 TRNA(Thr) + 0.016 TRNA(Val) + 0.005 TRNA(Trp) + 0.005 TRNA(Tyr) + 0.266 capacity pm_translation + 0.266 ADP + 0.0266 capacity pm_folding + macromolecule b1897 (P31678) | cytosol | - | - | -
production reaction for b1900 (µmol) | 0.001 N-Formylmethionyl-tRNA [cytosol] + 1.009 GTP [cytosol] + 1.515 H2O [cytosol] + 0.047 L-Alanyl-tRNA(Ala) [cytosol] + 0.003 L-Cysteinyl-tRNA(Cys) [cytosol] + 0.026 L-Aspartyl-tRNA(Asp) [cytosol] + 0.032 L-Glutamyl-tRNA(Glu) [cytosol] + 0.012 L-Phenylalanyl-tRNA(Phe) [cytosol] + 0.048 Glycyl-tRNA(Gly) [cytosol] + 0.013 L-Histidyl-tRNA(His) [cytosol] + 0.042 L-Isoleucyl-tRNA(Ile) [cytosol] + 0.022 L-Lysine-tRNA (Lys) [cytosol] + 0.048 L-Leucyl-tRNA(Leu) [cytosol] + 0.017 L-Methionyl-tRNA (Met) [cytosol] + 0.019 L-Asparaginyl-tRNA(Asn) [cytosol] + 0.019 L-Prolyl-tRNA(Pro) [cytosol] + 0.024 L-Glutaminyl-tRNA(Gln) [cytosol] + 0.028 L-Arginyl-tRNA(Arg) [cytosol] + 0.029 L-Seryl-tRNA(Ser) [cytosol] + 0.019 L-Threonyl-tRNA(Thr) [cytosol] + 0.038 L-Valyl-tRNA(Val) [cytosol] + 0.004 L-Tryptophanyl-tRNA(Trp) [cytosol] + 0.014 L-Tyrosyl-tRNA(Tyr) [cytosol] + 0.504 ATP [cytosol] → 0.018 TRNA(Met) [cytosol] + 0.001 L-Methionine [cytosol] + 0.001 Formate [cytosol] + 1.009 GDP [cytosol] + 1.513 Phosphate [cytosol] + 2.018 H+ [cytosol] + 0.047 TRNA(Ala) [cytosol] + 0.003 TRNA(Cys) [cytosol] + 0.026 TRNA(Asp) [cytosol] + 0.032 TRNA (Glu) [cytosol] + 0.012 TRNA(Phe) [cytosol] + 0.048 TRNA(Gly) [cytosol] + 0.013 TRNA(His) [cytosol] + 0.042 TRNA(Ile) [cytosol] + 0.022 TRNA(Lys) [cytosol] + 0.048 TRNA(Leu) [cytosol] + 0.019 TRNA Asn C10H17O10PR2 [cytosol] + 0.019 TRNA(Pro) [cytosol] + 0.024 TRNA(Gln) [cytosol] + 0.028 TRNA(Arg) [cytosol] + 0.029 TRNA(Ser) [cytosol] + 0.019 TRNA(Thr) [cytosol] + 0.038 TRNA(Val) [cytosol] + 0.004 TRNA(Trp) [cytosol] + 0.014 TRNA(Tyr) [cytosol] + 0.504 capacity pm_translation [cytosol] + 0.504 ADP [cytosol] + 0.0504 capacity pm_folding [cytosol] + macromolecule b1900 (P0AAF3) [inner membrane] | several | - | - | -
production reaction for b1901 (µmol) | 0.001 N-Formylmethionyl-tRNA [cytosol] + 0.659 GTP [cytosol] + 2.306 H2O [cytosol] + 0.038 L-Alanyl-tRNA(Ala) [cytosol] + 0.001 L-Cysteinyl-tRNA(Cys) [cytosol] + 0.021 L-Aspartyl-tRNA(Asp) [cytosol] + 0.021 L-Glutamyl-tRNA(Glu) [cytosol] + 0.013 L-Phenylalanyl-tRNA(Phe) [cytosol] + 0.03 Glycyl-tRNA(Gly) [cytosol] + 0.004 L-Histidyl-tRNA(His) [cytosol] + 0.017 L-Isoleucyl-tRNA(Ile) [cytosol] + 0.032 L-Lysine-tRNA (Lys) [cytosol] + 0.023 L-Leucyl-tRNA(Leu) [cytosol] + 0.013 L-Methionyl-tRNA (Met) [cytosol] + 0.01 L-Asparaginyl-tRNA(Asn) [cytosol] + 0.015 L-Prolyl-tRNA(Pro) [cytosol] + 0.012 L-Glutaminyl-tRNA(Gln) [cytosol] + 0.008 L-Arginyl-tRNA(Arg) [cytosol] + 0.016 L-Seryl-tRNA(Ser) [cytosol] + 0.017 L-Threonyl-tRNA(Thr) [cytosol] + 0.027 L-Valyl-tRNA(Val) [cytosol] + 0.005 L-Tryptophanyl-tRNA(Trp) [cytosol] + 0.006 L-Tyrosyl-tRNA(Tyr) [cytosol] + 1.645 ATP [cytosol] → 0.014 TRNA(Met) [cytosol] + 0.001 L-Methionine [cytosol] + 0.001 Formate [cytosol] + 0.659 GDP [cytosol] + 2.304 Phosphate [cytosol] + 2.634 H+ [cytosol] + 0.038 TRNA(Ala) [cytosol] + 0.001 TRNA(Cys) [cytosol] + 0.021 TRNA(Asp) [cytosol] + 0.021 TRNA (Glu) [cytosol] + 0.013 TRNA(Phe) [cytosol] + 0.03 TRNA(Gly) [cytosol] + 0.004 TRNA(His) [cytosol] + 0.017 TRNA(Ile) [cytosol] + 0.032 TRNA(Lys) [cytosol] + 0.023 TRNA(Leu) [cytosol] + 0.01 TRNA Asn C10H17O10PR2 [cytosol] + 0.015 TRNA(Pro) [cytosol] + 0.012 TRNA(Gln) [cytosol] + 0.008 TRNA(Arg) [cytosol] + 0.016 TRNA(Ser) [cytosol] + 0.017 TRNA(Thr) [cytosol] + 0.027 TRNA(Val) [cytosol] + 0.005 TRNA(Trp) [cytosol] + 0.006 TRNA(Tyr) [cytosol] + 0.329 capacity pm_translation [cytosol] + 1.645 ADP [cytosol] + 0.0329 capacity pm_folding [cytosol] + 0.329 capacity pm_secretion [cytosol] + macromolecule b1901 (P02924) [inner membrane] | several | - | - | -
production reaction for b1907 (µmol) | 0.001 N-Formylmethionyl-tRNA [cytosol] + 0.807 GTP [cytosol] + 1.212 H2O [cytosol] + 0.047 L-Alanyl-tRNA(Ala) [cytosol] + 0.003 L-Cysteinyl-tRNA(Cys) [cytosol] + 0.008 L-Aspartyl-tRNA(Asp) [cytosol] + 0.005 L-Glutamyl-tRNA(Glu) [cytosol] + 0.026 L-Phenylalanyl-tRNA(Phe) [cytosol] + 0.043 Glycyl-tRNA(Gly) [cytosol] + 0.008 L-Histidyl-tRNA(His) [cytosol] + 0.025 L-Isoleucyl-tRNA(Ile) [cytosol] + 0.007 L-Lysine-tRNA (Lys) [cytosol] + 0.069 L-Leucyl-tRNA(Leu) [cytosol] + 0.013 L-Methionyl-tRNA (Met) [cytosol] + 0.008 L-Asparaginyl-tRNA(Asn) [cytosol] + 0.015 L-Prolyl-tRNA(Pro) [cytosol] + 0.011 L-Glutaminyl-tRNA(Gln) [cytosol] + 0.013 L-Arginyl-tRNA(Arg) [cytosol] + 0.024 L-Seryl-tRNA(Ser) [cytosol] + 0.023 L-Threonyl-tRNA(Thr) [cytosol] + 0.037 L-Valyl-tRNA(Val) [cytosol] + 0.006 L-Tryptophanyl-tRNA(Trp) [cytosol] + 0.012 L-Tyrosyl-tRNA(Tyr) [cytosol] + 0.403 ATP [cytosol] → 0.014 TRNA(Met) [cytosol] + 0.001 L-Methionine [cytosol] + 0.001 Formate [cytosol] + 0.807 GDP [cytosol] + 1.21 Phosphate [cytosol] + 1.614 H+ [cytosol] + 0.047 TRNA(Ala) [cytosol] + 0.003 TRNA(Cys) [cytosol] + 0.008 TRNA(Asp) [cytosol] + 0.005 TRNA (Glu) [cytosol] + 0.026 TRNA(Phe) [cytosol] + 0.043 TRNA(Gly) [cytosol] + 0.008 TRNA(His) [cytosol] + 0.025 TRNA(Ile) [cytosol] + 0.007 TRNA(Lys) [cytosol] + 0.069 TRNA(Leu) [cytosol] + 0.008 TRNA Asn C10H17O10PR2 [cytosol] + 0.015 TRNA(Pro) [cytosol] + 0.011 TRNA(Gln) [cytosol] + 0.013 TRNA(Arg) [cytosol] + 0.024 TRNA(Ser) [cytosol] + 0.023 TRNA(Thr) [cytosol] + 0.037 TRNA(Val) [cytosol] + 0.006 TRNA(Trp) [cytosol] + 0.012 TRNA(Tyr) [cytosol] + 0.403 capacity pm_translation [cytosol] + 0.403 ADP [cytosol] + 0.0403 capacity pm_folding [cytosol] + macromolecule b1907 (P0AAD4) [inner membrane] | several | - | - | -
production reaction for b1912 (µmol) | 0.001 N-Formylmethionyl-tRNA + 0.365 GTP + 0.549 H2O + 0.026 L-Alanyl-tRNA(Ala) + 0.001 L-Cysteinyl-tRNA(Cys) + 0.006 L-Aspartyl-tRNA(Asp) + 0.005 L-Glutamyl-tRNA(Glu) + 0.013 L-Phenylalanyl-tRNA(Phe) + 0.005 Glycyl-tRNA(Gly) + 0.002 L-Histidyl-tRNA(His) + 0.012 L-Isoleucyl-tRNA(Ile) + 0.004 L-Lysine-tRNA (Lys) + 0.024 L-Leucyl-tRNA(Leu) + 0.006 L-Methionyl-tRNA (Met) + 0.003 L-Asparaginyl-tRNA(Asn) + 0.007 L-Prolyl-tRNA(Pro) + 0.005 L-Glutaminyl-tRNA(Gln) + 0.009 L-Arginyl-tRNA(Arg) + 0.009 L-Seryl-tRNA(Ser) + 0.011 L-Threonyl-tRNA(Thr) + 0.019 L-Valyl-tRNA(Val) + 0.011 L-Tryptophanyl-tRNA(Trp) + 0.004 L-Tyrosyl-tRNA(Tyr) + 0.182 ATP → 0.007 TRNA(Met) + 0.001 L-Methionine + 0.001 Formate + 0.365 GDP + 0.547 Phosphate + 0.73 H+ + 0.026 TRNA(Ala) + 0.001 TRNA(Cys) + 0.006 TRNA(Asp) + 0.005 TRNA (Glu) + 0.013 TRNA(Phe) + 0.005 TRNA(Gly) + 0.002 TRNA(His) + 0.012 TRNA(Ile) + 0.004 TRNA(Lys) + 0.024 TRNA(Leu) + 0.003 TRNA Asn C10H17O10PR2 + 0.007 TRNA(Pro) + 0.005 TRNA(Gln) + 0.009 TRNA(Arg) + 0.009 TRNA(Ser) + 0.011 TRNA(Thr) + 0.019 TRNA(Val) + 0.011 TRNA(Trp) + 0.004 TRNA(Tyr) + 0.182 capacity pm_translation + 0.182 ADP + 0.0182 capacity pm_folding + macromolecule b1912 (P0ABF8) | cytosol | - | - | -
production reaction for b1917 (µmol) | 0.001 N-Formylmethionyl-tRNA [cytosol] + 0.501 GTP [cytosol] + 0.753 H2O [cytosol] + 0.022 L-Alanyl-tRNA(Ala) [cytosol] + 0.009 L-Aspartyl-tRNA(Asp) [cytosol] + 0.021 L-Glutamyl-tRNA(Glu) [cytosol] + 0.011 L-Phenylalanyl-tRNA(Phe) [cytosol] + 0.018 Glycyl-tRNA(Gly) [cytosol] + 0.005 L-Histidyl-tRNA(His) [cytosol] + 0.018 L-Isoleucyl-tRNA(Ile) [cytosol] + 0.013 L-Lysine-tRNA (Lys) [cytosol] + 0.026 L-Leucyl-tRNA(Leu) [cytosol] + 0.005 L-Methionyl-tRNA (Met) [cytosol] + 0.006 L-Asparaginyl-tRNA(Asn) [cytosol] + 0.012 L-Prolyl-tRNA(Pro) [cytosol] + 0.017 L-Glutaminyl-tRNA(Gln) [cytosol] + 0.019 L-Arginyl-tRNA(Arg) [cytosol] + 0.011 L-Seryl-tRNA(Ser) [cytosol] + 0.015 L-Threonyl-tRNA(Thr) [cytosol] + 0.021 L-Valyl-tRNA(Val) [cytosol] + 0.001 L-Tyrosyl-tRNA(Tyr) [cytosol] + 0.25 ATP [cytosol] → 0.006 TRNA(Met) [cytosol] + 0.001 L-Methionine [cytosol] + 0.001 Formate [cytosol] + 0.501 GDP [cytosol] + 0.751 Phosphate [cytosol] + 1.002 H+ [cytosol] + 0.022 TRNA(Ala) [cytosol] + 0.009 TRNA(Asp) [cytosol] + 0.021 TRNA (Glu) [cytosol] + 0.011 TRNA(Phe) [cytosol] + 0.018 TRNA(Gly) [cytosol] + 0.005 TRNA(His) [cytosol] + 0.018 TRNA(Ile) [cytosol] + 0.013 TRNA(Lys) [cytosol] + 0.026 TRNA(Leu) [cytosol] + 0.006 TRNA Asn C10H17O10PR2 [cytosol] + 0.012 TRNA(Pro) [cytosol] + 0.017 TRNA(Gln) [cytosol] + 0.019 TRNA(Arg) [cytosol] + 0.011 TRNA(Ser) [cytosol] + 0.015 TRNA(Thr) [cytosol] + 0.021 TRNA(Val) [cytosol] + 0.001 TRNA(Tyr) [cytosol] + 0.25 capacity pm_translation [cytosol] + 0.25 ADP [cytosol] + 0.025 capacity pm_folding [cytosol] + macromolecule b1917 (P37774) [inner membrane] | several | - | - | -
production reaction for b1918 (µmol) | 0.001 N-Formylmethionyl-tRNA [cytosol] + 0.445 GTP [cytosol] + 0.669 H2O [cytosol] + 0.024 L-Alanyl-tRNA(Ala) [cytosol] + 0.004 L-Aspartyl-tRNA(Asp) [cytosol] + 0.009 L-Glutamyl-tRNA(Glu) [cytosol] + 0.012 L-Phenylalanyl-tRNA(Phe) [cytosol] + 0.012 Glycyl-tRNA(Gly) [cytosol] + 0.001 L-Histidyl-tRNA(His) [cytosol] + 0.021 L-Isoleucyl-tRNA(Ile) [cytosol] + 0.004 L-Lysine-tRNA (Lys) [cytosol] + 0.033 L-Leucyl-tRNA(Leu) [cytosol] + 0.009 L-Methionyl-tRNA (Met) [cytosol] + 0.005 L-Asparaginyl-tRNA(Asn) [cytosol] + 0.013 L-Prolyl-tRNA(Pro) [cytosol] + 0.014 L-Glutaminyl-tRNA(Gln) [cytosol] + 0.012 L-Arginyl-tRNA(Arg) [cytosol] + 0.017 L-Seryl-tRNA(Ser) [cytosol] + 0.013 L-Threonyl-tRNA(Thr) [cytosol] + 0.007 L-Valyl-tRNA(Val) [cytosol] + 0.005 L-Tryptophanyl-tRNA(Trp) [cytosol] + 0.007 L-Tyrosyl-tRNA(Tyr) [cytosol] + 0.222 ATP [cytosol] → 0.01 TRNA(Met) [cytosol] + 0.001 L-Methionine [cytosol] + 0.001 Formate [cytosol] + 0.445 GDP [cytosol] + 0.667 Phosphate [cytosol] + 0.89 H+ [cytosol] + 0.024 TRNA(Ala) [cytosol] + 0.004 TRNA(Asp) [cytosol] + 0.009 TRNA (Glu) [cytosol] + 0.012 TRNA(Phe) [cytosol] + 0.012 TRNA(Gly) [cytosol] + 0.001 TRNA(His) [cytosol] + 0.021 TRNA(Ile) [cytosol] + 0.004 TRNA(Lys) [cytosol] + 0.033 TRNA(Leu) [cytosol] + 0.005 TRNA Asn C10H17O10PR2 [cytosol] + 0.013 TRNA(Pro) [cytosol] + 0.014 TRNA(Gln) [cytosol] + 0.012 TRNA(Arg) [cytosol] + 0.017 TRNA(Ser) [cytosol] + 0.013 TRNA(Thr) [cytosol] + 0.007 TRNA(Val) [cytosol] + 0.005 TRNA(Trp) [cytosol] + 0.007 TRNA(Tyr) [cytosol] + 0.222 capacity pm_translation [cytosol] + 0.222 ADP [cytosol] + 0.0222 capacity pm_folding [cytosol] + macromolecule b1918 (P0AFT2) [inner membrane] | several | - | - | -